One subsystem of KBase model GCF_000177635.2, a genome-scale metabolic model of Desulfurispirillum indicum S5: 8 reactions and 9 genes.
The model file names no subsystems; reactions are grouped by the subsystem or pathway that their identifiers have in BiGG, VMH, KEGG or MetaCyc, so a group may be only a fragment of its pathway.

reaction | equation | compartment | EC | gene rule | PMID
(S)-malate:NAD+ oxidoreductase | NAD + L-Malate ⇌ NADH + Oxaloacetate + H+ | cytosol | 1.1.1.299, 1.1.1.37 | SELIN_RS11005 | -
acetyl-CoA:oxaloacetate C-acetyltransferase (thioester-hydrolysing) | H2O + Acetyl-CoA + Oxaloacetate → CoA + H+ + Citrate | cytosol | 2.3.3.1, 2.3.3.16, 2.3.3.3 | SELIN_RS08935 | -
citrate hydro-lyase (cis-aconitate-forming) | Citrate ⇌ H2O + cis-Aconitate | cytosol | 4.2.1.3, 4.2.1.4 | SELIN_RS12710 or SELIN_RS03995 | -
isocitrate hydro-lyase (cis-aconitate-forming) | Isocitrate ⇌ H2O + cis-Aconitate | cytosol | 4.2.1.3 | SELIN_RS12710 or SELIN_RS03995 | -
Succinate:CoA ligase (ADP-forming) | ATP + CoA + Succinate ⇌ ADP + Phosphate + Succinyl-CoA | cytosol | 6.2.1.5 | SELIN_RS01545 and SELIN_RS01540 | -
(S)-malate hydro-lyase (fumarate-forming) | L-Malate ⇌ H2O + Fumarate | cytosol | 4.2.1.2 | SELIN_RS10585 or SELIN_RS07995 | -
Isocitrate:NADP+ oxidoreductase (decarboxylating) | NADP + Isocitrate ⇌ NADPH + H+ + Oxalosuccinate | cytosol | 1.1.1.42 | SELIN_RS11010 | -
oxalosuccinate carboxy-lyase (2-oxoglutarate-forming) | H+ + Oxalosuccinate → CO2 + 2-Oxoglutarate | cytosol | 1.1.1.42, 4.1.1.- | SELIN_RS11010 | -

Genes: SELIN_RS11010, SELIN_RS11005, SELIN_RS01545, SELIN_RS01540, SELIN_RS10585, SELIN_RS07995, SELIN_RS12710, SELIN_RS03995, SELIN_RS08935

Subsystem: Citrate cycle (TCA cycle)